KBase model GCF_001263395.1: Galactose metabolism
Organism: Bifidobacterium actinocoloniiforme DSM 22766
9 reactions and 10 genes.
The model file names no subsystems; reactions are grouped by the subsystem or pathway that their identifiers have in BiGG, VMH, KEGG or MetaCyc, so a group may be only a fragment of its pathway.

reaction | equation | compartment | EC | gene rule | PMID
rxn00214_c0: UDPglucose 4-epimerase | UDP-glucose <-> UDP-galactose | cytosol | 5.1.3.2 | AB656_RS04755 and AB656_RS04340 | -
rxn00358_c0: UDP-D-galactopyranose furanomutase | UDP-galactose <-> UDP-D-galacto-1,4-furanose | cytosol | 5.4.99.9 | AB656_RS05050 | -
rxn00355_c0: UTP:alpha-D-galactose-1-phosphate uridylyltransferase | UTP + D-Galactose 1-phosphate <-> PPi + UDP-galactose | cytosol | 2.7.7.10 | AB656_RS00335 | -
rxn02596_c0: a-galactosidase (stachyose) | H2O + Stachyose -> Galactose + Melitose | cytosol | 3.2.1.22 | AB656_RS05950 and AB656_RS06385 and AB656_RS06225 | -
rxn00817_c0: melibiose galactohydrolase | H2O + Melibiose <-> D-Glucose + Galactose | cytosol | 3.2.1.22 | AB656_RS05950 and AB656_RS06385 and AB656_RS06225 | -
rxn00808_c0: ATP:D-galactose 1-phosphotransferase | ATP + Galactose <-> ADP + H+ + D-Galactose 1-phosphate | cytosol | 2.7.1.6 | AB656_RS00340 | -
rxn00818_c0: Raffinose galactohydrolase | H2O + Melitose -> Sucrose + Galactose | cytosol | 3.2.1.22 | AB656_RS05950 and AB656_RS06385 and AB656_RS06225 | -
rxn01737_c0: Raffinose fructohydrolase | H2O + Melitose -> D-Fructose + Melibiose | cytosol | 3.2.1.26 | AB656_RS06275 and AB656_RS00805 | -
rxn03838_c0: rxn03838 | H2O + Manninotriose -> Galactose + Melibiose | cytosol | 3.2.1.22 | AB656_RS05950 and AB656_RS06385 and AB656_RS06225 | -